Arginine and proline metabolism in Streptococcus sanguinis SK353
Subsystem of AGORA2 Streptococcus sanguinis SK353, a genome-scale metabolic model of Streptococcus sanguinis SK353, version 2.01. It holds 20 reactions and 23 genes.

- 5-Deoxyadenosine + H2O → 5-deoxyribose + Adenine in the cytosol. 5-deoxyadenosine nuclosidase, no gene assigned.
- N-acetyl-L-glutamate(2-) + ATP → N-acetyl-L-gamma-glutamyl phosphate(3-) + ADP in the cytosol. acetylglutamate kinase (EC 2.7.2.8), encoded by 888815.3.1062_19_1.peg.
- N(2)-acetyl-L-ornithine + 2-Oxoglutarate ⇌ 2-acetamido-5-oxopentanoate + L-glutamate in the cytosol. acetylornithine transaminase (EC 2.6.1.11), encoded by 888815.3.1063_7.peg.
- ATP + L-glutamate → ADP + L-Glutamate 5-phosphate in the cytosol. glutamate 5-kinase (EC 2.7.2.11), encoded by 888815.3.775.peg.
- L-Glutamate 5-phosphate + H+ + NADPH ⇌ L-Glutamate 5-semialdehyde + NADP+ + phosphate in the cytosol. Glutamate-5-semialdehyde dehydrogenase, reversible (EC 1.2.1.41), encoded by 888815.3.774.peg.
- S-Adenosyl-L-methionine + H+ → S-Adenosylmethioninamine + CO2 in the cytosol. Adenosylmethionine Decarboxylase (EC 4.1.1.50), no gene assigned.
- 4-Aminobutanoate + L-arginine ⇌ 4-Guanidinobutanoate + Ornithine in the cytosol. L-Arginine:glycine amidinotransferase, encoded by HMPREF9388_RS03575 or HMPREF9388_RS01630 or WP_032908308.1.
- 2-Oxoglutarate + Ornithine → L-Glutamate 5-semialdehyde + L-glutamate in the cytosol. ornithine transaminase (EC 2.6.1.13), no gene assigned.
- L-arginine + H2O → L-citrulline + Ammonium in the cytosol. Arginine deiminase (EC 3.5.3.6), encoded by (HMPREF9388_RS05685 or arcA [WP_002897955.1]) or (HMPREF9388_RS05685 or arcA [WP_002897955.1]).
- ATP + CO2 + Ammonium ⇌ ADP + Carbamoyl phosphate + 2 H+ in the cytosol. Carbamate kinase (EC 2.7.2.2), encoded by HMPREF9388_RS05695 or WP_002897952.1.
- N(2)-acetyl-L-ornithine + Carbamoyl phosphate → N-Acetyl-L-citrulline + phosphate in the cytosol. N-acetylornithine carbamoyltransferase (EC 2.1.3.9), encoded by HMPREF9388_RS01540 or WP_002899061.1.
- 2-Oxoglutarate + erythro-4-hydroxy-L-glutamate(1-) → 4-hydroxy-2-oxoglutarate(2-) + L-glutamate in the cytosol. L-Erythro-4-Hydroxyglutamate:2-Oxoglutarate Aminotransferase (EC 2.6.1.1), encoded by WP_002897372.1 or WP_002899162.1 or HMPREF9388_RS08520.
- gamma-glutamyl-gamma-butyraldehyde + H2O + NADP+ ⇌ gamma-glutamyl-gamma aminobutyric acid + 2 H+ + NADPH in the cytosol. gamma-glutamyl-gamma aminobutyric acid dehydrogenase (EC 1.2.1.-), encoded by WP_002897547.1 or HMPREF9388_RS07705.
- gamma-glutamyl-gamma-butyraldehyde + H2O + NAD+ ⇌ gamma-glutamyl-gamma aminobutyric acid + 2 H+ + NADH in the cytosol. Gamma-glutamyl-gamma aminobutyric acid dehydrogenase, NAD (EC 1.2.1.-), encoded by WP_002897547.1 or HMPREF9388_RS07705.
- 5-Methylthioadenosine + H2O → 5-Methylthio-D-ribose + Adenine in the cytosol. methylthioadenosine nucleosidase (EC 3.2.2.16), encoded by HMPREF9388_RS09730 and HMPREF9388_RS09730.
- NADP+ + L-proline ⇌ 1-Pyrroline-5-carboxylate + 2 H+ + NADPH in the cytosol. L-ProlineNADP+ 5-oxidoreductase (EC 1.5.1.2), encoded by WP_032914863.1 or HMPREF9388_RS07175.
- NAD+ + L-proline → 1-Pyrroline-5-carboxylate + 2 H+ + NADH in the cytosol. L-ProlineNAD+ 5-Oxidoreductase (EC 1.5.1.2, 1.5.99.8), encoded by WP_032914863.1 or HMPREF9388_RS07175.
- Putrescine + Spermidine ⇌ trimethylenediaminium + Homospermidine in the cytosol. Spermidine:putrescine 4-aminobutyltransferase, encoded by HMPREF9388_RS10085 or WP_032915138.1.
- 2 Putrescine ⇌ Homospermidine + Ammonium in the cytosol. Putrescine:putrescine 4-aminobutyltransferase (ammonia-forming), encoded by WP_032915138.1 or HMPREF9388_RS10085.
- 2 H2O + 2 H+ + N2-Succinyl-L-arginine → CO2 + 2 Ammonium + N2-Succinyl-L-ornithine in the cytosol. Succinylarginine dihydrolase (EC 2.6.1.69), encoded by arcA [WP_002897955.1] or HMPREF9388_RS05685.